One subsystem of 1359159.3 (emmamglass/PATHGENN), a genome-scale metabolic model of Anaplasma phagocytophilum str. HGE2: 9 reactions and 7 genes.
The model file names no subsystems; reactions are grouped by the subsystem or pathway that their identifiers have in BiGG, VMH, KEGG or MetaCyc, so a group may be only a fragment of its pathway.
Gene identifiers with a prefix, such as aph:APH_0628, appear to be sequence matches in KEGG and can belong to other species.

1. Dihydroneopterin Aldolase, EC 4.1.2.25
   Dihydroneopterin ⇌ Glycolaldehyde + 6-hydroxymethyl dihydropterin  (cytosol)
   Genes: aph:APH_0628

2. 2-amino-4-hydroxy-6-hydroxymethyldihydropteridine diphosphokinase, EC 2.7.6.3
   ATP + 6-hydroxymethyl dihydropterin ⇌ 2-Amino-4-hydroxy-6-hydroxymethyl-7-8-dihydropteridinediphosphate + AMP + 2 H+  (cytosol)
   Genes: apy:YYU_01025

3. (2-amino-4-hydroxy-7,8-dihydropteridin-6-yl)methyl-diphosphate:4-aminobenzoate 2-amino-4-hydroxydihydropteridine-6-methenyltransferase, EC 2.5.1.15
   ABEE + 2-Amino-4-hydroxy-6-hydroxymethyl-7-8-dihydropteridinediphosphate → PPi + Dihydropteroate  (cytosol)
   Genes: aph:APH_0254

4. 7,8-dihydrofolate synthetase, EC 6.3.2.12, 6.3.2.17
   Dihydropteroate + ATP + L-Glutamate → Dihydrofolate + ADP + Phosphate + H+  (cytosol)
   Genes: aph:APH_0747

5. 2-Amino-4-hydroxy-6-hydroxymethyl-7,8-dihydropteridine:4-, EC 2.5.1.15
   ABEE + 6-hydroxymethyl dihydropterin ⇌ H2O + Dihydropteroate  (cytosol)
   Genes: aph:APH_0254

6. Gtp 8,9-Hydrolase, EC 3.5.4.16
   H2O + GTP → Formamidopyrimidine nucleoside triphosphate + H+  (cytosol)
   Genes: aph:APH_0706 or aph:APH_0814 or apd:YYY_03775

7. Formamidopyrimidine Nucleoside Triphosphate Amidohydrolase, EC 3.5.4.16
   H2O + Formamidopyrimidine nucleoside triphosphate ⇌ 2,5-Diaminopyrimidine nucleoside triphosphate + Formate + H+  (cytosol)
   Genes: aph:APH_0706 or aph:APH_0814 or apd:YYY_03775

8. 2,5-Diaminopyrimidine Nucleoside Triphosphate Mutase, EC 3.5.4.16
   2,5-Diaminopyrimidine nucleoside triphosphate ⇌ 2,5-Diamino-6-(5'-triphosphoryl-3',4'-trihydroxy-2'-oxopentyl)- amino-4-oxopyrimidine  (cytosol)
   Genes: aph:APH_0706 or aph:APH_0814 or apd:YYY_03775

9. 2-Amino-4-Hydroxy-6-(Erythro-1,2,3-Trihydroxypropyl) Dihydropteridine Triphosphate Hydrolase, EC 3.5.4.16
   2,5-Diamino-6-(5'-triphosphoryl-3',4'-trihydroxy-2'-oxopentyl)- amino-4-oxopyrimidine → 7,8-Dihydroneopterin 3'-triphosphate + H2O  (cytosol)
   Genes: aph:APH_0706 or aph:APH_0814 or apd:YYY_03775

Genes: aph:APH_0628, aph:APH_0706, aph:APH_0814, apd:YYY_03775, apy:YYU_01025, aph:APH_0747, aph:APH_0254

Subsystem: Folate biosynthesis